Terpenoid backbone biosynthesis in an organism or community that the file does not name
Subsystem of bin24.mdl (vicru93/Community-scale-metabolic-modelling-in-AD), a genome-scale metabolic model of an organism or community that the file does not name. It holds 11 reactions and 8 genes.
The model file names no subsystems; reactions are grouped by the subsystem or pathway that their identifiers have in BiGG, VMH, KEGG or MetaCyc, so a group may be only a fragment of its pathway.

1. 1-Deoxy-D-xylulose-5-phosphate isomeroreductase, EC 1.1.1.267
   NADP + 2-C-methyl-D-erythritol4-phosphate ⇌ NADPH + H+ + 1-deoxy-D-xylulose5-phosphate  (cytosol)
   Genes: bin24_SPAdes_re-assembly_contigs.fa_assembly.RAST.CDS.432_mRNA and bin24_SPAdes_re-assembly_contigs.fa_assembly.RAST.CDS.432
   Rhea 13720; KEGG R05688; MetaNetX MNXR97830

2. 1-hydroxy-2-methyl-2-(E)-butenyl 4-diphosphate reductase (dmpp), EC 1.17.1.2
   NADH + H+ + 1-Hydroxy-2-methyl-2-butenyl 4-diphosphate → DMAPP + H2O + NAD  (cytosol)
   Rhea 24827, 24828; KEGG R08210; MetaNetX MNXR97524, MNXR111778

3. Dimethylallyl-diphosphate:isopentenyl-diphosphate, EC 2.5.1.1
   Isopentenyldiphosphate + DMAPP → Geranyldiphosphate + PPi + H+  (cytosol)
   Rhea 22411; KEGG R01658; MetaNetX MNXR97512

4. Geranyl-diphosphate:isopentenyl-diphosphate geranyltrans-transferase, EC 2.5.1.10
   Isopentenyldiphosphate + Geranyldiphosphate → PPi + H+ + Farnesyldiphosphate  (cytosol)
   Rhea 19364; KEGG R02003; MetaNetX MNXR99634

5. trans,trans-Farnesyl-diphosphate:isopentenyl-diphosphate farnesyltranstransferase, EC 2.5.1.29
   Isopentenyldiphosphate + Farnesyldiphosphate → PPi + H+ + Geranylgeranyl diphosphate  (cytosol)
   Genes: bin24_SPAdes_re-assembly_contigs.fa_assembly.RAST.CDS.1556 and bin24_SPAdes_re-assembly_contigs.fa_assembly.RAST.CDS.1556_mRNA
   Rhea 17656, 17654; KEGG R02061; MetaNetX MNXR99650

6. (2E,6E)-farnesyl-diphosphate:isopentenyl-diphosphate farnesyltranstransferase (adding 4 isopentenyl units), EC 2.5.1.30
   4 Isopentenyldiphosphate + Farnesyldiphosphate → 4 PPi + 4 H+ + all-trans-Heptaprenyl diphosphate  (cytosol)
   Genes: bin24_SPAdes_re-assembly_contigs.fa_assembly.RAST.CDS.492_mRNA and bin24_SPAdes_re-assembly_contigs.fa_assembly.RAST.CDS.492
   Rhea 20837, 27797; KEGG R09247; MetaNetX MNXR112684

7. CTP: 2-C-Methyl-D-erythritol 4-phosphate cytidylyltransferase, EC 2.7.7.60
   CTP + 2-C-methyl-D-erythritol4-phosphate → PPi + 4--cytidine5-diphospho-2-C-methyl-D-erythritol  (cytosol)
   Rhea 13432; KEGG R05633; MetaNetX MNXR96807

8. ATP:4-(Cytidine 5'-diphospho)-2-C-methyl-D-erythritol 2-phosphotransferase, EC 2.7.1.148
   4--cytidine5-diphospho-2-C-methyl-D-erythritol + ATP → ADP + H+ + 2-phospho-4--cytidine5-diphospho-2-C-methyl-D-erythritol  (cytosol)
   Rhea 18438, 18440; KEGG R05634; MetaNetX MNXR96558

9. 2-Phospho-4-(cytidine 5'-diphospho)-2-C-methyl-D-erythritol CMP-lyase (cyclizing), EC 4.6.1.12
   2-phospho-4--cytidine5-diphospho-2-C-methyl-D-erythritol ⇌ CMP + 2-C-methyl-D-erythritol2-4-cyclodiphosphate  (cytosol)
   Genes: bin24_SPAdes_re-assembly_contigs.fa_assembly.RAST.CDS.659 and bin24_SPAdes_re-assembly_contigs.fa_assembly.RAST.CDS.659_mRNA
   Rhea 23867, 23865; KEGG R05637; MetaNetX MNXR101424

10. isopentenyl-diphosphate:NAD(P)+ oxidoreductase, EC 1.17.1.2
   NADPH + H+ + 1-Hydroxy-2-methyl-2-butenyl 4-diphosphate → H2O + NADP + Isopentenyldiphosphate  (cytosol)
   Rhea 24491; KEGG R05884; MetaNetX MNXR100810, MNXR109914

11. (2E,6E)-farnesyl-diphosphate:isopentenyl-diphosphate cistransferase (adding 8 isopentenyl units), EC 2.5.1.31
   7 Isopentenyldiphosphate + trans,trans,cis-Geranylgeranyl diphosphate → 7 PPi + 7 H+ + Bactoprenyl diphosphate  (cytosol)
   Rhea 27554; KEGG R06447; MetaNetX MNXR134649, MNXR110252

Genes: bin24_SPAdes_re-assembly_contigs.fa_assembly.RAST.CDS.1556, bin24_SPAdes_re-assembly_contigs.fa_assembly.RAST.CDS.1556_mRNA, bin24_SPAdes_re-assembly_contigs.fa_assembly.RAST.CDS.432_mRNA, bin24_SPAdes_re-assembly_contigs.fa_assembly.RAST.CDS.432, bin24_SPAdes_re-assembly_contigs.fa_assembly.RAST.CDS.659, bin24_SPAdes_re-assembly_contigs.fa_assembly.RAST.CDS.659_mRNA, bin24_SPAdes_re-assembly_contigs.fa_assembly.RAST.CDS.492_mRNA, bin24_SPAdes_re-assembly_contigs.fa_assembly.RAST.CDS.492